# Tryptophan metabolism - Rhodococcus erythropolis PR4
KEGG pathway rer00380
Organism: Rhodococcus erythropolis PR4 (Prokaryotes > Bacteria > Actinomycetota > Rhodococcus)
Derived from the reference map by orthology, which does not show that the pathway is active here.
Class: Metabolism > Amino acid metabolism

[Tryptophan metabolism, tryptophan => kynurenine => 2-aminomuconate (module M00038, partly present)]
(1) L-Tryptophan => L-Formylkynurenine. L-Tryptophan + Oxygen <=> L-Formylkynurenine (R00678, EC 1.13.11.11). Catalysed by tryptophan 2,3-dioxygenase: RER_09930.
(2) L-Formylkynurenine => L-Kynurenine. L-Formylkynurenine + H2O <=> Formate + L-Kynurenine (R01959, EC 3.5.1.9). Catalysed by arylformamidase: RER_54650.
(3) L-Kynurenine => 3-Hydroxy-L-kynurenine. Reaction R01960. No gene is listed for this step.
(4) 3-Hydroxy-L-kynurenine => 3-Hydroxyanthranilate. 3-Hydroxy-L-kynurenine + H2O <=> 3-Hydroxyanthranilate + L-Alanine (R02668, EC 3.7.1.3). Catalysed by kynureninase: RER_54640.
(5) 3-Hydroxyanthranilate => 2-Amino-3-carboxymuconate semialdehyde. 3-Hydroxyanthranilate + Oxygen <=> 2-Amino-3-carboxymuconate semialdehyde (R02665, EC 1.13.11.6). Catalysed by 3-hydroxyanthranilate 3,4-dioxygenase: RER_04730, RER_59360.
(6) 2-Amino-3-carboxymuconate semialdehyde => 2-Aminomuconate semialdehyde. 2-Amino-3-carboxymuconate semialdehyde <=> 2-Aminomuconate semialdehyde + CO2 (R04323, EC 4.1.1.45). Catalysed by aminocarboxymuconate-semialdehyde decarboxylase: RER_04740, RER_59370.
(7) 2-Aminomuconate semialdehyde => 2-Aminomuconate. 2-Aminomuconate semialdehyde + NAD+ + H2O <=> 2-Aminomuconate + H+ + NADH (R03889, EC 1.2.1.32). Catalysed by aminomuconate-semialdehyde/2-hydroxymuconate-6-semialdehyde dehydrogenase: RER_04700, RER_59330, RER_59420.

[Further reactions]
- 3-Hydroxyanthranilate => Cinnavalininate. 2 3-Hydroxyanthranilate + 4 Oxygen <=> Cinnavalininate + 2 Superoxide + 2 Hydrogen peroxide + 2 H+ (R02670, EC 1.11.1.21, 1.11.1.6). Catalysed by catalase: katA (RER_04460), katE (RER_57510); catalase-peroxidase: katG (RER_12250).
- Indole-3-acetaldehyde => Indole-3-acetate. Indole-3-acetaldehyde + NAD+ + H2O <=> Indole-3-acetate + NADH + H+ (R02678, EC 1.2.1.3). Catalysed by aldehyde dehydrogenase (NAD+): RER_05180, RER_07880, RER_08320, RER_08350, RER_11020, RER_33820, RER_49300, RER_57290, RER_pREL1-02580.
- (Indol-3-yl)acetamide => Indole-3-acetate. (Indol-3-yl)acetamide + H2O <=> Indole-3-acetate + Ammonia (R03096, EC 3.5.1.4). Catalysed by amidase: RER_01470, amiE (RER_04920), RER_37290, RER_38670, RER_42510, RER_50000, RER_57110, RER_57950, RER_58950, amdA (RER_59230).
- 3-Indoleacetonitrile => (Indol-3-yl)acetamide. (Indol-3-yl)acetamide <=> 3-Indoleacetonitrile + H2O (R04020, EC 4.2.1.84). Catalysed by nitrile hydratase subunit alpha: nha1 (RER_59240); nitrile hydratase subunit beta: nha2 (RER_59250).
- L-Formylkynurenine => Formylanthranilate. L-Formylkynurenine + H2O <=> Formylanthranilate + L-Alanine (R03936, EC 3.7.1.3). Catalysed by kynureninase: RER_54640.
- Formylanthranilate => Anthranilate. Formylanthranilate + H2O <=> Formate + Anthranilate (R00988, EC 3.5.1.9). Catalysed by arylformamidase: RER_54650.
- L-Kynurenine => Anthranilate. L-Kynurenine + H2O <=> Anthranilate + L-Alanine (R00987, EC 3.7.1.3). Catalysed by kynureninase: RER_54640.
- 3-Hydroxykynurenamine => 4,8-Dihydroxyquinoline. 3-Hydroxykynurenamine + Oxygen <=> 4,8-Dihydroxyquinoline + Ammonia + Hydrogen peroxide (R04907, EC 1.4.3.4). Catalysed by monoamine oxidase: lao (RER_12600).
- 2-Oxoadipate => Glutaryl-CoA. 2-Oxoadipate + CoA + NAD+ <=> Glutaryl-CoA + CO2 + NADH + H+ (R01933, EC 1.2.1.-). Catalysed by dihydrolipoyl dehydrogenase: lpd (RER_15390), lpd (RER_45940), lpd (RER_59830).
- Glutaryl-CoA => Crotonoyl-CoA. Glutaryl-CoA + Electron-transferring flavoprotein <=> Crotonoyl-CoA + Reduced electron-transferring flavoprotein + CO2 (R02488, EC 1.3.8.6). Catalysed by glutaryl-CoA dehydrogenase: gcdH (RER_48470).
- Crotonoyl-CoA => (S)-3-Hydroxybutanoyl-CoA. (S)-3-Hydroxybutanoyl-CoA <=> Crotonoyl-CoA + H2O (R03026, EC 4.2.1.17). Catalysed by enoyl-CoA hydratase: RER_23640, echA (RER_39510); 3-hydroxyacyl-CoA dehydrogenase / enoyl-CoA hydratase / 3-hydroxybutyryl-CoA epimerase: fadB (RER_03810).
- (S)-3-Hydroxybutanoyl-CoA => Acetoacetyl-CoA. (S)-3-Hydroxybutanoyl-CoA + NAD+ <=> Acetoacetyl-CoA + NADH + H+ (R01975, EC 1.1.1.35). Catalysed by 3-hydroxyacyl-CoA dehydrogenase / enoyl-CoA hydratase / 3-hydroxybutyryl-CoA epimerase: fadB.
- Acetoacetyl-CoA => Acetyl-CoA. 2 Acetyl-CoA <=> CoA + Acetoacetyl-CoA (R00238, EC 2.3.1.9). Catalysed by acetyl-CoA C-acetyltransferase: RER_02080, fadA (RER_03800), RER_04010, RER_09300, fadA (RER_11210), RER_12070, RER_38940, RER_42680, RER_43480, RER_44940, RER_44950, RER_51850, RER_52080, pcaF (RER_52910).
- 2-Aminomuconate => gamma-Oxalocrotonate. 2-Aminomuconate + H2O <=> gamma-Oxalocrotonate + Ammonia (R03887, EC 3.5.99.5). Catalysed by 2-aminomuconate deaminase: RER_04720, RER_59350.
- 5-Hydroxy-N-formylkynurenine => 5-Hydroxykynurenine. 5-Hydroxy-N-formylkynurenine + H2O <=> 5-Hydroxykynurenine + Formate (R04911, EC 3.5.1.9). Catalysed by arylformamidase: RER_54650.
- 5-Hydroxykynurenamine => 4,6-Dihydroxyquinoline. 5-Hydroxykynurenamine + H2O + Oxygen <=> 4,6-Dihydroxyquinoline + Ammonia + Hydrogen peroxide + H2O (R04908, EC 1.4.3.4). Catalysed by monoamine oxidase: lao.
- Serotonin => 5-Hydroxyindoleacetaldehyde. Serotonin + H2O + Oxygen <=> 5-Hydroxyindoleacetaldehyde + Ammonia + Hydrogen peroxide (R02908, EC 1.4.3.4). Catalysed by monoamine oxidase: lao.
- 5-Hydroxyindoleacetaldehyde => 5-Hydroxyindoleacetate. 5-Hydroxyindoleacetaldehyde + NAD+ + H2O <=> 5-Hydroxyindoleacetate + H+ + NADH (R04903, EC 1.2.1.3). Catalysed by aldehyde dehydrogenase (NAD+): RER_05180, RER_07880, RER_08320, RER_08350, RER_11020, RER_33820, RER_49300, RER_57290, RER_pREL1-02580.
- Tryptamine => Indole-3-acetaldehyde. Tryptamine + H2O + Oxygen <=> Indole-3-acetaldehyde + Ammonia + Hydrogen peroxide (R02173, EC 1.4.3.4). Catalysed by monoamine oxidase: lao.
